Transport in an organism or community that the file does not name (part 68 of 103)
Subsystem of pcSecKmarx (edkerk/pcSecYeastSpecies), a genome-scale metabolic model of an organism or community that the file does not name. It holds 21455 reactions and 269 genes.
The model file names no subsystems; reactions are grouped by the subsystem or pathway that their identifiers have in BiGG, VMH, KEGG or MetaCyc, so a group may be only a fragment of its pathway.

reaction | equation | compartment | EC | gene rule | PMID
r_1363_2_complex_formation | KLMA_70214_folding [cell envelope] → r 1363 2 complex [cytoplasm] | several | - | - | -
r_1364_2_complex_formation | KLMA_70214_folding [cell envelope] → r 1364 2 complex [cytoplasm] | several | - | - | -
r_1365_2_complex_formation | KLMA_70214_folding [cell envelope] → r 1365 2 complex [cytoplasm] | several | - | - | -
r_1367_2_complex_formation | KLMA_70214_folding [cell envelope] → r 1367 2 complex [cytoplasm] | several | - | - | -
r_1368_2_complex_formation | KLMA_70214_folding [cell envelope] → r 1368 2 complex [cytoplasm] | several | - | - | -
r_1369_2_complex_formation | KLMA_70214_folding [cell envelope] → r 1369 2 complex [cytoplasm] | several | - | - | -
r_1370_2_complex_formation | KLMA_70214_folding [cell envelope] → r 1370 2 complex [cytoplasm] | several | - | - | -
r_1371_2_complex_formation | KLMA_70214_folding [cell envelope] → r 1371 2 complex [cytoplasm] | several | - | - | -
r_1373_2_complex_formation | KLMA_70214_folding [cell envelope] → r 1373 2 complex [cytoplasm] | several | - | - | -
r_1374_2_complex_formation | KLMA_70214_folding [cell envelope] → r 1374 2 complex [cytoplasm] | several | - | - | -
r_1375_2_complex_formation | KLMA_70214_folding [cell envelope] → r 1375 2 complex [cytoplasm] | several | - | - | -
r_1376_2_complex_formation | KLMA_70214_folding [cell envelope] → r 1376 2 complex [cytoplasm] | several | - | - | -
r_1377_2_complex_formation | KLMA_70214_folding [cell envelope] → r 1377 2 complex [cytoplasm] | several | - | - | -
r_1378_2_complex_formation | KLMA_70214_folding [cell envelope] → r 1378 2 complex [cytoplasm] | several | - | - | -
r_1379_2_complex_formation | KLMA_70214_folding [cell envelope] → r 1379 2 complex [cytoplasm] | several | - | - | -
r_1401_2_complex_formation | KLMA_70214_folding [cell envelope] → r 1401 2 complex [cytoplasm] | several | - | - | -
r_1402_2_complex_formation | KLMA_70214_folding [cell envelope] → r 1402 2 complex [cytoplasm] | several | - | - | -
r_1403_2_complex_formation | KLMA_70214_folding [cell envelope] → r 1403 2 complex [cytoplasm] | several | - | - | -
r_1559_2_complex_formation | KLMA_70214_folding [cell envelope] → r 1559 2 complex [cytoplasm] | several | - | - | -
r_1560_2_complex_formation | KLMA_70214_folding [cell envelope] → r 1560 2 complex [cytoplasm] | several | - | - | -
KLMA_70216 Signal peptidase | H2O [cytoplasm] + KLMA 70216 translocate 3 [cytoplasm] → KLMA_70216 [endoplasmic reticulum] + KLMA_70216_sp [endoplasmic reticulum] | several | - | - | -
KLMA_70216_OG_EROG_Pmt2p_Pmt5p_Pmt1p_Pmt6p_Pmt4p_Pmt3p_complex ER O-glycosylation | dolichyl D-mannosyl phosphate [endoplasmic reticulum] + KLMA_70216 [endoplasmic reticulum] → dolichyl phosphate[endoplasmic reticulum] + KLMA_70216_OG_M1 [endoplasmic reticulum] | several | - | - | -
KLMA_70216_export sp to cytosol | KLMA_70216_sp [endoplasmic reticulum] → KLMA 70216 sp [cytoplasm] | several | - | - | -
KLMA_70216_OG_M1_Survaliancecplx formation of misfoled protein_Yos9p_Hrd1p_Hrd3p | 8 Ubiquitin for Transfer [cytoplasm] + KLMA_70216_OG_M1_misf_G5 [endoplasmic reticulum] → 8 Ubiquitin [cytoplasm] + KLMA 70216 OG M1 misf G6 [cytoplasm] | several | - | - | -
KLMA 70216 OG M1 ERAD sec Dsk2p Rad23p Png1p Uba1p complex | KLMA 70216 OG M1 misf G6 [cytoplasm] → D-mannose [endoplasmic reticulum] + KLMA 70216 misfolding [cytoplasm] | several | - | - | -
KLMA 70216 OG M1 GOG G2 mature LDSV Arf1p Sec3p Sec5p Sec6p Sec8p Sec10p Sec15p Exo70p Exo84p Sec4p Chc1p Clc1p | H2O [cytoplasm] + GTP [cytoplasm] + KLMA 70216 OG M1 GOG G2 mature[Golgi] [Golgi] → H+ [cytoplasm] + phosphate [cytoplasm] + GDP [cytoplasm] + KLMA_70216_folding [cell envelope] | several | - | - | -
r_0177_7_complex_formation | KLMA_70216_folding [cell envelope] → r 0177 7 complex [cytoplasm] | several | - | - | -
KLMA_70218_Post_translation_PSTB_sec_Get1_Get2_complex | KLMA 70218 translocate 2 [cytoplasm] → KLMA_70218 [endoplasmic reticulum] | several | - | - | -
KLMA_70218_GPI_G6_Survaliancecplx formation of misfoled protein_Yos9p_Hrd1p_Hrd3p | 8 Ubiquitin for Transfer [cytoplasm] + KLMA_70218_GPI_G6_misf_G5 [endoplasmic reticulum] → 8 Ubiquitin [cytoplasm] + KLMA 70218 GPI G6 misf G6 [cytoplasm] | several | - | - | -
KLMA 70218 GPI G6 mature LDSV Arf1p Sec3p Sec5p Sec6p Sec8p Sec10p Sec15p Exo70p Exo84p Sec4p Chc1p Clc1p | H2O [cytoplasm] + GTP [cytoplasm] + KLMA 70218 GPI G6 mature[Golgi] [Golgi] → H+ [cytoplasm] + phosphate [cytoplasm] + GDP [cytoplasm] + KLMA_70218_folding [cell envelope] | several | - | - | -
r_1567_4_complex_formation | KLMA_70218_folding [cell envelope] → r 1567 4 complex [cytoplasm] | several | - | - | -
r_1627_4_complex_formation | KLMA_70218_folding [cell envelope] → r 1627 4 complex [cytoplasm] | several | - | - | -
r_1645_4_complex_formation | KLMA_70218_folding [cell envelope] → r 1645 4 complex [cytoplasm] | several | - | - | -
r_1652_4_complex_formation | KLMA_70218_folding [cell envelope] → r 1652 4 complex [cytoplasm] | several | - | - | -
r_1656_4_complex_formation | KLMA_70218_folding [cell envelope] → r 1656 4 complex [cytoplasm] | several | - | - | -
r_1680_4_complex_formation | KLMA_70218_folding [cell envelope] → r 1680 4 complex [cytoplasm] | several | - | - | -
KLMA_70223 Signal peptidase | H2O [cytoplasm] + KLMA 70223 translocate 3 [cytoplasm] → KLMA_70223 [endoplasmic reticulum] + KLMA_70223_sp [endoplasmic reticulum] | several | - | - | -
KLMA_70223_ERNG_NG_OSTC_complex ER N-glycosylation | 2 Glucose(3)Mannose(9)GlucoseNAc(2)-PP-dolichol [endoplasmic reticulum] + KLMA_70223 [endoplasmic reticulum] → 2 dolichyl phosphate[endoplasmic reticulum] + KLMA_70223_G3M9 [endoplasmic reticulum] | several | - | - | -
KLMA_70223_export sp to cytosol | KLMA_70223_sp [endoplasmic reticulum] → KLMA 70223 sp [cytoplasm] | several | - | - | -
KLMA 70223 M9 ERADM sec Sbh1p Sss1p Ssh1p Cdc48p Ubx2p Ufd1p Npl4p complex | 8 Ubiquitin for Transfer [cytoplasm] + KLMA_70223_M9_misf_G5 [endoplasmic reticulum] → 8 Ubiquitin [cytoplasm] + KLMA 70223 M9 misf G6 [cytoplasm] | several | - | - | -
KLMA 70223 M9 ERAD sec Dsk2p Rad23p Png1p Uba1p complex | KLMA 70223 M9 misf G6 [cytoplasm] → 4 N-acetyl-alpha-D-glucosamine 1-phosphate [cytoplasm] + 14 D-mannose [endoplasmic reticulum] + KLMA 70223 misfolding [cytoplasm] | several | - | - | -
KLMA 70223 M8 GNG G4 mature GLER COPI formation Arf1p Gea1p Gea2p Rer1p Erd2p Cop1p Sec26p Sec27p Sec21p Ret2p Sec28p Ret3p | 2 H2O [cytoplasm] + 2 GTP [cytoplasm] + KLMA 70223 M8 GNG G4 mature[Golgi] [Golgi] → 2 H+ [cytoplasm] + 2 phosphate [cytoplasm] + 2 GDP [cytoplasm] + KLMA 70223 M8 GNG G4 mature COPI G1 [cytoplasm] | several | - | - | -
KLMA 70223 M8 GNG G4 mature GLER COPI uncoating and fission Rer1p Ret2p Cop1p Sec27p Sec21p Bet1p | KLMA 70223 M8 GNG G4 mature COPI G1 [cytoplasm] → KLMA_70223_mature [endoplasmic reticulum] | several | - | - | -
KLMA_70251 Signal peptidase | H2O [cytoplasm] + KLMA 70251 translocate 3 [cytoplasm] → KLMA_70251 [endoplasmic reticulum] + KLMA_70251_sp [endoplasmic reticulum] | several | - | - | -
KLMA_70251_OG_EROG_Pmt2p_Pmt5p_Pmt1p_Pmt6p_Pmt4p_Pmt3p_complex ER O-glycosylation | dolichyl D-mannosyl phosphate [endoplasmic reticulum] + KLMA_70251 [endoplasmic reticulum] → dolichyl phosphate[endoplasmic reticulum] + KLMA_70251_OG_M1 [endoplasmic reticulum] | several | - | - | -
KLMA_70251_export sp to cytosol | KLMA_70251_sp [endoplasmic reticulum] → KLMA 70251 sp [cytoplasm] | several | - | - | -
KLMA 70251 OG M1 ERADM sec Sbh1p Sss1p Ssh1p Cdc48p Ubx2p Ufd1p Npl4p complex | 8 Ubiquitin for Transfer [cytoplasm] + KLMA_70251_OG_M1_misf_G5 [endoplasmic reticulum] → 8 Ubiquitin [cytoplasm] + KLMA 70251 OG M1 misf G6 [cytoplasm] | several | - | - | -
KLMA 70251 OG M1 ERAD sec Dsk2p Rad23p Png1p Uba1p complex | KLMA 70251 OG M1 misf G6 [cytoplasm] → D-mannose [endoplasmic reticulum] + KLMA 70251 misfolding [cytoplasm] | several | - | - | -
KLMA 70251 OG M1 GOG G2 mature GLER COPI formation Arf1p Gea1p Gea2p Rer1p Erd2p Cop1p Sec26p Sec27p Sec21p Ret2p Sec28p Ret3p | 2 H2O [cytoplasm] + 2 GTP [cytoplasm] + KLMA 70251 OG M1 GOG G2 mature[Golgi] [Golgi] → 2 H+ [cytoplasm] + 2 phosphate [cytoplasm] + 2 GDP [cytoplasm] + KLMA 70251 OG M1 GOG G2 mature COPI G1 [cytoplasm] | several | - | - | -
KLMA 70251 OG M1 GOG G2 mature GLER COPI uncoating and fission Rer1p Ret2p Cop1p Sec27p Sec21p Bet1p | KLMA 70251 OG M1 GOG G2 mature COPI G1 [cytoplasm] → KLMA_70251_mature [endoplasmic reticulum] | several | - | - | -
Importing KLMA_70261 into mm | KLMA 70261 peptide [cytoplasm] → KLMA_70261_peptide [mitochondrial membrane] | several | - | - | -
export KLMA_70261 subunit from mm | KLMA_70261_subunit [mitochondrial membrane] → KLMA 70261 subunit [cytoplasm] | several | - | - | -
KLMA_70262 Signal peptidase | H2O [cytoplasm] + KLMA 70262 translocate 3 [cytoplasm] → KLMA_70262 [endoplasmic reticulum] + KLMA_70262_sp [endoplasmic reticulum] | several | - | - | -
KLMA_70262_ERNG_NG_OSTC_complex ER N-glycosylation | 3 Glucose(3)Mannose(9)GlucoseNAc(2)-PP-dolichol [endoplasmic reticulum] + KLMA_70262 [endoplasmic reticulum] → 3 dolichyl phosphate[endoplasmic reticulum] + KLMA_70262_G3M9 [endoplasmic reticulum] | several | - | - | -
KLMA_70262_export sp to cytosol | KLMA_70262_sp [endoplasmic reticulum] → KLMA 70262 sp [cytoplasm] | several | - | - | -
KLMA 70262 M9 ERADM sec Sbh1p Sss1p Ssh1p Cdc48p Ubx2p Ufd1p Npl4p complex | 8 Ubiquitin for Transfer [cytoplasm] + KLMA_70262_M9_misf_G5 [endoplasmic reticulum] → 8 Ubiquitin [cytoplasm] + KLMA 70262 M9 misf G6 [cytoplasm] | several | - | - | -
KLMA 70262 M9 ERAD sec Dsk2p Rad23p Png1p Uba1p complex | KLMA 70262 M9 misf G6 [cytoplasm] → 6 N-acetyl-alpha-D-glucosamine 1-phosphate [cytoplasm] + 21 D-mannose [endoplasmic reticulum] + KLMA 70262 misfolding [cytoplasm] | several | - | - | -
KLMA 70262 M8 GNG G4 mature GLER COPI formation Arf1p Gea1p Gea2p Rer1p Erd2p Cop1p Sec26p Sec27p Sec21p Ret2p Sec28p Ret3p | 2 H2O [cytoplasm] + 2 GTP [cytoplasm] + KLMA 70262 M8 GNG G4 mature[Golgi] [Golgi] → 2 H+ [cytoplasm] + 2 phosphate [cytoplasm] + 2 GDP [cytoplasm] + KLMA 70262 M8 GNG G4 mature COPI G1 [cytoplasm] | several | - | - | -
KLMA 70262 M8 GNG G4 mature GLER COPI uncoating and fission Rer1p Ret2p Cop1p Sec27p Sec21p Bet1p | KLMA 70262 M8 GNG G4 mature COPI G1 [cytoplasm] → KLMA_70262_mature [endoplasmic reticulum] | several | - | - | -
Importing KLMA_70286 into m | KLMA 70286 peptide [cytoplasm] → KLMA 70286 peptide [mitochondrion] | several | - | - | -
export KLMA_70286 subunit from m | KLMA 70286 subunit [mitochondrion] → KLMA 70286 subunit [cytoplasm] | several | - | - | -
KLMA_70289 Signal peptidase | H2O [cytoplasm] + KLMA 70289 translocate 3 [cytoplasm] → KLMA_70289 [endoplasmic reticulum] + KLMA_70289_sp [endoplasmic reticulum] | several | - | - | -
KLMA_70289_ERNG_NG_OSTC_complex ER N-glycosylation | 3 Glucose(3)Mannose(9)GlucoseNAc(2)-PP-dolichol [endoplasmic reticulum] + KLMA_70289 [endoplasmic reticulum] → 3 dolichyl phosphate[endoplasmic reticulum] + KLMA_70289_G3M9 [endoplasmic reticulum] | several | - | - | -
KLMA_70289_export sp to cytosol | KLMA_70289_sp [endoplasmic reticulum] → KLMA 70289 sp [cytoplasm] | several | - | - | -
KLMA_70289_M9_Survaliancecplx formation of misfoled protein_Yos9p_Hrd1p_Hrd3p | 8 Ubiquitin for Transfer [cytoplasm] + KLMA_70289_M9_misf_G5 [endoplasmic reticulum] → 8 Ubiquitin [cytoplasm] + KLMA 70289 M9 misf G6 [cytoplasm] | several | - | - | -
KLMA 70289 M9 ERAD sec Dsk2p Rad23p Png1p Uba1p complex | KLMA 70289 M9 misf G6 [cytoplasm] → 6 N-acetyl-alpha-D-glucosamine 1-phosphate [cytoplasm] + 21 D-mannose [endoplasmic reticulum] + KLMA 70289 misfolding [cytoplasm] | several | - | - | -
KLMA 70289 M8 GNG G4 mature LDSV Arf1p Sec3p Sec5p Sec6p Sec8p Sec10p Sec15p Exo70p Exo84p Sec4p Chc1p Clc1p | H2O [cytoplasm] + GTP [cytoplasm] + KLMA 70289 M8 GNG G4 mature[Golgi] [Golgi] → H+ [cytoplasm] + phosphate [cytoplasm] + GDP [cytoplasm] + KLMA_70289_folding [cell envelope] | several | - | - | -
r_1352_2_fwd_complex_formation | KLMA_70289_folding [cell envelope] → r 1352 2 fwd complex [cytoplasm] | several | - | - | -
r_1352_2_rvs_complex_formation | KLMA_70289_folding [cell envelope] → r 1352 2 rvs complex [cytoplasm] | several | - | - | -
r_1563_7_fwd_complex_formation | KLMA_70289_folding [cell envelope] → r 1563 7 fwd complex [cytoplasm] | several | - | - | -
r_1563_7_rvs_complex_formation | KLMA_70289_folding [cell envelope] → r 1563 7 rvs complex [cytoplasm] | several | - | - | -
KLMA_70295 Signal peptidase | H2O [cytoplasm] + KLMA 70295 translocate 3 [cytoplasm] → KLMA_70295 [endoplasmic reticulum] + KLMA_70295_sp [endoplasmic reticulum] | several | - | - | -
KLMA_70295_ERNG_NG_OSTC_complex ER N-glycosylation | Glucose(3)Mannose(9)GlucoseNAc(2)-PP-dolichol [endoplasmic reticulum] + KLMA_70295 [endoplasmic reticulum] → dolichyl phosphate[endoplasmic reticulum] + KLMA_70295_G3M9 [endoplasmic reticulum] | several | - | - | -
KLMA_70295_export sp to cytosol | KLMA_70295_sp [endoplasmic reticulum] → KLMA 70295 sp [cytoplasm] | several | - | - | -
KLMA_70295_M9_Survaliancecplx formation of misfoled protein_Yos9p_Hrd1p_Hrd3p | 8 Ubiquitin for Transfer [cytoplasm] + KLMA_70295_M9_misf_G5 [endoplasmic reticulum] → 8 Ubiquitin [cytoplasm] + KLMA 70295 M9 misf G6 [cytoplasm] | several | - | - | -
KLMA 70295 M9 ERAD sec Dsk2p Rad23p Png1p Uba1p complex | KLMA 70295 M9 misf G6 [cytoplasm] → 2 N-acetyl-alpha-D-glucosamine 1-phosphate [cytoplasm] + 7 D-mannose [endoplasmic reticulum] + KLMA 70295 misfolding [cytoplasm] | several | - | - | -
KLMA 70295 M8 GNG G4 mature LDSV Arf1p Sec3p Sec5p Sec6p Sec8p Sec10p Sec15p Exo70p Exo84p Sec4p Chc1p Clc1p | H2O [cytoplasm] + GTP [cytoplasm] + KLMA 70295 M8 GNG G4 mature[Golgi] [Golgi] → H+ [cytoplasm] + phosphate [cytoplasm] + GDP [cytoplasm] + KLMA_70295_folding [cell envelope] | several | - | - | -
r_1223_5_complex_formation | KLMA_70295_folding [cell envelope] → r 1223 5 complex [cytoplasm] | several | - | - | -
r_1225_5_complex_formation | KLMA_70295_folding [cell envelope] → r 1225 5 complex [cytoplasm] | several | - | - | -
r_1227_5_complex_formation | KLMA_70295_folding [cell envelope] → r 1227 5 complex [cytoplasm] | several | - | - | -
r_1229_5_complex_formation | KLMA_70295_folding [cell envelope] → r 1229 5 complex [cytoplasm] | several | - | - | -
r_1231_5_complex_formation | KLMA_70295_folding [cell envelope] → r 1231 5 complex [cytoplasm] | several | - | - | -
r_1280_5_complex_formation | KLMA_70295_folding [cell envelope] → r 1280 5 complex [cytoplasm] | several | - | - | -
r_1287_5_complex_formation | KLMA_70295_folding [cell envelope] → r 1287 5 complex [cytoplasm] | several | - | - | -
r_1290_5_complex_formation | KLMA_70295_folding [cell envelope] → r 1290 5 complex [cytoplasm] | several | - | - | -
r_1300_4_complex_formation | KLMA_70295_folding [cell envelope] → r 1300 4 complex [cytoplasm] | several | - | - | -
r_1302_5_complex_formation | KLMA_70295_folding [cell envelope] → r 1302 5 complex [cytoplasm] | several | - | - | -
KLMA_70301_Post_translation_PSTA_sec_BIP_NEFS_complex | 9 ATP [cytoplasm] + 9 H2O [cytoplasm] + KLMA 70301 translocate 3 [cytoplasm] → 9 H+ [cytoplasm] + 9 ADP [cytoplasm] + 9 phosphate [cytoplasm] + KLMA_70301 [endoplasmic reticulum] | several | - | - | -
KLMA_70301_Survaliancecplx formation of misfoled protein_Yos9p_Hrd1p_Hrd3p | 8 Ubiquitin for Transfer [cytoplasm] + KLMA_70301_misf_G5 [endoplasmic reticulum] → 8 Ubiquitin [cytoplasm] + KLMA 70301 misf G6 [cytoplasm] | several | - | - | -
KLMA 70301 mature LDSV Arf1p Sec3p Sec5p Sec6p Sec8p Sec10p Sec15p Exo70p Exo84p Sec4p Chc1p Clc1p | H2O [cytoplasm] + GTP [cytoplasm] + KLMA 70301 mature[Golgi] [Golgi] → H+ [cytoplasm] + phosphate [cytoplasm] + GDP [cytoplasm] + KLMA_70301_folding [cell envelope] | several | - | - | -
r_1416_2_fwd_complex_formation | KLMA_70301_folding [cell envelope] → r 1416 2 fwd complex [cytoplasm] | several | - | - | -
r_1416_2_rvs_complex_formation | KLMA_70301_folding [cell envelope] → r 1416 2 rvs complex [cytoplasm] | several | - | - | -
r_1418_2_fwd_complex_formation | KLMA_70301_folding [cell envelope] → r 1418 2 fwd complex [cytoplasm] | several | - | - | -
r_1418_2_rvs_complex_formation | KLMA_70301_folding [cell envelope] → r 1418 2 rvs complex [cytoplasm] | several | - | - | -
r_1423_2_fwd_complex_formation | KLMA_70301_folding [cell envelope] → r 1423 2 fwd complex [cytoplasm] | several | - | - | -
r_1423_2_rvs_complex_formation | KLMA_70301_folding [cell envelope] → r 1423 2 rvs complex [cytoplasm] | several | - | - | -
r_1424_2_fwd_complex_formation | KLMA_70301_folding [cell envelope] → r 1424 2 fwd complex [cytoplasm] | several | - | - | -
r_1424_2_rvs_complex_formation | KLMA_70301_folding [cell envelope] → r 1424 2 rvs complex [cytoplasm] | several | - | - | -
Importing KLMA_70307 into mm | KLMA 70307 peptide [cytoplasm] → KLMA_70307_peptide [mitochondrial membrane] | several | - | - | -
export KLMA_70307 subunit from mm | KLMA_70307_subunit [mitochondrial membrane] → KLMA 70307 subunit [cytoplasm] | several | - | - | -
KLMA_70313 Signal peptidase | H2O [cytoplasm] + KLMA 70313 translocate 3 [cytoplasm] → KLMA_70313 [endoplasmic reticulum] + KLMA_70313_sp [endoplasmic reticulum] | several | - | - | -
KLMA_70313_OG_EROG_Pmt2p_Pmt5p_Pmt1p_Pmt6p_Pmt4p_Pmt3p_complex ER O-glycosylation | 2 dolichyl D-mannosyl phosphate [endoplasmic reticulum] + KLMA_70313 [endoplasmic reticulum] → 2 dolichyl phosphate[endoplasmic reticulum] + KLMA_70313_OG_M1 [endoplasmic reticulum] | several | - | - | -
KLMA_70313_OG_M1_ERNG_NG_OSTC_complex ER N-glycosylation | 3 Glucose(3)Mannose(9)GlucoseNAc(2)-PP-dolichol [endoplasmic reticulum] + KLMA_70313_OG_M1 [endoplasmic reticulum] → 3 dolichyl phosphate[endoplasmic reticulum] + KLMA_70313_OG_M1_G3M9 [endoplasmic reticulum] | several | - | - | -
KLMA_70313_export sp to cytosol | KLMA_70313_sp [endoplasmic reticulum] → KLMA 70313 sp [cytoplasm] | several | - | - | -
KLMA_70313_OG_M1_M9_Survaliancecplx formation of misfoled protein_Yos9p_Hrd1p_Hrd3p | 8 Ubiquitin for Transfer [cytoplasm] + KLMA_70313_OG_M1_M9_misf_G5 [endoplasmic reticulum] → 8 Ubiquitin [cytoplasm] + KLMA 70313 OG M1 M9 misf G6 [cytoplasm] | several | - | - | -
KLMA 70313 OG M1 M9 ERAD sec Dsk2p Rad23p Png1p Uba1p complex | KLMA 70313 OG M1 M9 misf G6 [cytoplasm] → 6 N-acetyl-alpha-D-glucosamine 1-phosphate [cytoplasm] + 23 D-mannose [endoplasmic reticulum] + KLMA 70313 misfolding [cytoplasm] | several | - | - | -
KLMA 70313 OG M1 M8 GNG G4 GOG G2 mature transportFromGolgiToOthercompartment | KLMA 70313 OG M1 M8 GNG G4 GOG G2 mature[Golgi] [Golgi] → KLMA_70313_folding [mitochondrial membrane] | several | - | - | -
r_1035_complex_formation | KLMA_70313_folding [mitochondrial membrane] → r 1035 complex [cytoplasm] | several | - | - | -
Importing KLMA_70339 into m | KLMA 70339 peptide [cytoplasm] → KLMA 70339 peptide [mitochondrion] | several | - | - | -
export KLMA_70339 subunit from m | KLMA 70339 subunit [mitochondrion] → KLMA 70339 subunit [cytoplasm] | several | - | - | -
KLMA_70354_Post_translation_PSTA_sec_BIP_NEFS_complex | 8 ATP [cytoplasm] + 8 H2O [cytoplasm] + KLMA 70354 translocate 3 [cytoplasm] → 8 H+ [cytoplasm] + 8 ADP [cytoplasm] + 8 phosphate [cytoplasm] + KLMA_70354 [endoplasmic reticulum] | several | - | - | -
KLMA_70354_Survaliancecplx formation of misfoled protein_Yos9p_Hrd1p_Hrd3p | 8 Ubiquitin for Transfer [cytoplasm] + KLMA_70354_misf_G5 [endoplasmic reticulum] → 8 Ubiquitin [cytoplasm] + KLMA 70354 misf G6 [cytoplasm] | several | - | - | -
KLMA 70354 mature LDSV Arf1p Sec3p Sec5p Sec6p Sec8p Sec10p Sec15p Exo70p Exo84p Sec4p Chc1p Clc1p | H2O [cytoplasm] + GTP [cytoplasm] + KLMA 70354 mature[Golgi] [Golgi] → H+ [cytoplasm] + phosphate [cytoplasm] + GDP [cytoplasm] + KLMA_70354_folding [cell envelope] | several | - | - | -
r_1405_1_fwd_complex_formation | KLMA_70354_folding [cell envelope] → r 1405 1 fwd complex [cytoplasm] | several | - | - | -
r_1405_1_rvs_complex_formation | KLMA_70354_folding [cell envelope] → r 1405 1 rvs complex [cytoplasm] | several | - | - | -
r_1406_1_fwd_complex_formation | KLMA_70354_folding [cell envelope] → r 1406 1 fwd complex [cytoplasm] | several | - | - | -
r_1406_1_rvs_complex_formation | KLMA_70354_folding [cell envelope] → r 1406 1 rvs complex [cytoplasm] | several | - | - | -
r_1407_1_fwd_complex_formation | KLMA_70354_folding [cell envelope] → r 1407 1 fwd complex [cytoplasm] | several | - | - | -
r_1407_1_rvs_complex_formation | KLMA_70354_folding [cell envelope] → r 1407 1 rvs complex [cytoplasm] | several | - | - | -
r_1408_1_fwd_complex_formation | KLMA_70354_folding [cell envelope] → r 1408 1 fwd complex [cytoplasm] | several | - | - | -
r_1408_1_rvs_complex_formation | KLMA_70354_folding [cell envelope] → r 1408 1 rvs complex [cytoplasm] | several | - | - | -
r_1409_1_fwd_complex_formation | KLMA_70354_folding [cell envelope] → r 1409 1 fwd complex [cytoplasm] | several | - | - | -
r_1409_1_rvs_complex_formation | KLMA_70354_folding [cell envelope] → r 1409 1 rvs complex [cytoplasm] | several | - | - | -
r_1412_1_fwd_complex_formation | KLMA_70354_folding [cell envelope] → r 1412 1 fwd complex [cytoplasm] | several | - | - | -
r_1412_1_rvs_complex_formation | KLMA_70354_folding [cell envelope] → r 1412 1 rvs complex [cytoplasm] | several | - | - | -
r_1413_1_fwd_complex_formation | KLMA_70354_folding [cell envelope] → r 1413 1 fwd complex [cytoplasm] | several | - | - | -
r_1413_1_rvs_complex_formation | KLMA_70354_folding [cell envelope] → r 1413 1 rvs complex [cytoplasm] | several | - | - | -
r_1416_1_fwd_complex_formation | KLMA_70354_folding [cell envelope] → r 1416 1 fwd complex [cytoplasm] | several | - | - | -
r_1416_1_rvs_complex_formation | KLMA_70354_folding [cell envelope] → r 1416 1 rvs complex [cytoplasm] | several | - | - | -
r_1417_1_fwd_complex_formation | KLMA_70354_folding [cell envelope] → r 1417 1 fwd complex [cytoplasm] | several | - | - | -
r_1417_1_rvs_complex_formation | KLMA_70354_folding [cell envelope] → r 1417 1 rvs complex [cytoplasm] | several | - | - | -
r_1418_1_fwd_complex_formation | KLMA_70354_folding [cell envelope] → r 1418 1 fwd complex [cytoplasm] | several | - | - | -
r_1418_1_rvs_complex_formation | KLMA_70354_folding [cell envelope] → r 1418 1 rvs complex [cytoplasm] | several | - | - | -
r_1419_1_fwd_complex_formation | KLMA_70354_folding [cell envelope] → r 1419 1 fwd complex [cytoplasm] | several | - | - | -
r_1419_1_rvs_complex_formation | KLMA_70354_folding [cell envelope] → r 1419 1 rvs complex [cytoplasm] | several | - | - | -
r_1423_1_fwd_complex_formation | KLMA_70354_folding [cell envelope] → r 1423 1 fwd complex [cytoplasm] | several | - | - | -
r_1423_1_rvs_complex_formation | KLMA_70354_folding [cell envelope] → r 1423 1 rvs complex [cytoplasm] | several | - | - | -
r_1424_1_fwd_complex_formation | KLMA_70354_folding [cell envelope] → r 1424 1 fwd complex [cytoplasm] | several | - | - | -
r_1424_1_rvs_complex_formation | KLMA_70354_folding [cell envelope] → r 1424 1 rvs complex [cytoplasm] | several | - | - | -
r_1425_1_fwd_complex_formation | KLMA_70354_folding [cell envelope] → r 1425 1 fwd complex [cytoplasm] | several | - | - | -
r_1425_1_rvs_complex_formation | KLMA_70354_folding [cell envelope] → r 1425 1 rvs complex [cytoplasm] | several | - | - | -
r_1429_1_fwd_complex_formation | KLMA_70354_folding [cell envelope] → r 1429 1 fwd complex [cytoplasm] | several | - | - | -
r_1429_1_rvs_complex_formation | KLMA_70354_folding [cell envelope] → r 1429 1 rvs complex [cytoplasm] | several | - | - | -
r_1430_1_fwd_complex_formation | KLMA_70354_folding [cell envelope] → r 1430 1 fwd complex [cytoplasm] | several | - | - | -
r_1430_1_rvs_complex_formation | KLMA_70354_folding [cell envelope] → r 1430 1 rvs complex [cytoplasm] | several | - | - | -
r_1431_1_fwd_complex_formation | KLMA_70354_folding [cell envelope] → r 1431 1 fwd complex [cytoplasm] | several | - | - | -
r_1431_1_rvs_complex_formation | KLMA_70354_folding [cell envelope] → r 1431 1 rvs complex [cytoplasm] | several | - | - | -
r_1432_1_fwd_complex_formation | KLMA_70354_folding [cell envelope] → r 1432 1 fwd complex [cytoplasm] | several | - | - | -
r_1432_1_rvs_complex_formation | KLMA_70354_folding [cell envelope] → r 1432 1 rvs complex [cytoplasm] | several | - | - | -
r_1433_1_fwd_complex_formation | KLMA_70354_folding [cell envelope] → r 1433 1 fwd complex [cytoplasm] | several | - | - | -
r_1433_1_rvs_complex_formation | KLMA_70354_folding [cell envelope] → r 1433 1 rvs complex [cytoplasm] | several | - | - | -
r_1437_1_fwd_complex_formation | KLMA_70354_folding [cell envelope] → r 1437 1 fwd complex [cytoplasm] | several | - | - | -
r_1437_1_rvs_complex_formation | KLMA_70354_folding [cell envelope] → r 1437 1 rvs complex [cytoplasm] | several | - | - | -
r_1442_1_fwd_complex_formation | KLMA_70354_folding [cell envelope] → r 1442 1 fwd complex [cytoplasm] | several | - | - | -
r_1442_1_rvs_complex_formation | KLMA_70354_folding [cell envelope] → r 1442 1 rvs complex [cytoplasm] | several | - | - | -
r_1444_1_fwd_complex_formation | KLMA_70354_folding [cell envelope] → r 1444 1 fwd complex [cytoplasm] | several | - | - | -
r_1444_1_rvs_complex_formation | KLMA_70354_folding [cell envelope] → r 1444 1 rvs complex [cytoplasm] | several | - | - | -
r_1445_1_fwd_complex_formation | KLMA_70354_folding [cell envelope] → r 1445 1 fwd complex [cytoplasm] | several | - | - | -
r_1445_1_rvs_complex_formation | KLMA_70354_folding [cell envelope] → r 1445 1 rvs complex [cytoplasm] | several | - | - | -
r_1452_1_fwd_complex_formation | KLMA_70354_folding [cell envelope] → r 1452 1 fwd complex [cytoplasm] | several | - | - | -
r_1452_1_rvs_complex_formation | KLMA_70354_folding [cell envelope] → r 1452 1 rvs complex [cytoplasm] | several | - | - | -
r_1455_1_fwd_complex_formation | KLMA_70354_folding [cell envelope] → r 1455 1 fwd complex [cytoplasm] | several | - | - | -
r_1455_1_rvs_complex_formation | KLMA_70354_folding [cell envelope] → r 1455 1 rvs complex [cytoplasm] | several | - | - | -
Importing KLMA_70359 into m | KLMA 70359 peptide [cytoplasm] → KLMA 70359 peptide [mitochondrion] | several | - | - | -
export KLMA_70359 subunit from m | KLMA 70359 subunit [mitochondrion] → KLMA 70359 subunit [cytoplasm] | several | - | - | -
KLMA_70377 Signal peptidase | H2O [cytoplasm] + KLMA 70377 translocate 3 [cytoplasm] → KLMA_70377 [endoplasmic reticulum] + KLMA_70377_sp [endoplasmic reticulum] | several | - | - | -
KLMA_70377_ERNG_NG_OSTC_complex ER N-glycosylation | 3 Glucose(3)Mannose(9)GlucoseNAc(2)-PP-dolichol [endoplasmic reticulum] + KLMA_70377 [endoplasmic reticulum] → 3 dolichyl phosphate[endoplasmic reticulum] + KLMA_70377_G3M9 [endoplasmic reticulum] | several | - | - | -
KLMA_70377_export sp to cytosol | KLMA_70377_sp [endoplasmic reticulum] → KLMA 70377 sp [cytoplasm] | several | - | - | -
KLMA 70377 M9 ERADM sec Sbh1p Sss1p Ssh1p Cdc48p Ubx2p Ufd1p Npl4p complex | 8 Ubiquitin for Transfer [cytoplasm] + KLMA_70377_M9_misf_G5 [endoplasmic reticulum] → 8 Ubiquitin [cytoplasm] + KLMA 70377 M9 misf G6 [cytoplasm] | several | - | - | -
KLMA 70377 M9 ERAD sec Dsk2p Rad23p Png1p Uba1p complex | KLMA 70377 M9 misf G6 [cytoplasm] → 6 N-acetyl-alpha-D-glucosamine 1-phosphate [cytoplasm] + 21 D-mannose [endoplasmic reticulum] + KLMA 70377 misfolding [cytoplasm] | several | - | - | -
KLMA 70377 M8 GNG G4 mature GLER COPI formation Arf1p Gea1p Gea2p Rer1p Erd2p Cop1p Sec26p Sec27p Sec21p Ret2p Sec28p Ret3p | 2 H2O [cytoplasm] + 2 GTP [cytoplasm] + KLMA 70377 M8 GNG G4 mature[Golgi] [Golgi] → 2 H+ [cytoplasm] + 2 phosphate [cytoplasm] + 2 GDP [cytoplasm] + KLMA 70377 M8 GNG G4 mature COPI G1 [cytoplasm] | several | - | - | -
KLMA 70377 M8 GNG G4 mature GLER COPI uncoating and fission Rer1p Ret2p Cop1p Sec27p Sec21p Bet1p | KLMA 70377 M8 GNG G4 mature COPI G1 [cytoplasm] → KLMA_70377_mature [endoplasmic reticulum] | several | - | - | -
KLMA_70381_Post_translation_PSTA_sec_BIP_NEFS_complex | 16 ATP [cytoplasm] + 16 H2O [cytoplasm] + KLMA 70381 translocate 3 [cytoplasm] → 16 H+ [cytoplasm] + 16 ADP [cytoplasm] + 16 phosphate [cytoplasm] + KLMA_70381 [endoplasmic reticulum] | several | - | - | -
KLMA_70381_Survaliancecplx formation of misfoled protein_Yos9p_Hrd1p_Hrd3p | 8 Ubiquitin for Transfer [cytoplasm] + KLMA_70381_misf_G5 [endoplasmic reticulum] → 8 Ubiquitin [cytoplasm] + KLMA 70381 misf G6 [cytoplasm] | several | - | - | -
KLMA 70381 mature LDSV Arf1p Sec3p Sec5p Sec6p Sec8p Sec10p Sec15p Exo70p Exo84p Sec4p Chc1p Clc1p | H2O [cytoplasm] + GTP [cytoplasm] + KLMA 70381 mature[Golgi] [Golgi] → H+ [cytoplasm] + phosphate [cytoplasm] + GDP [cytoplasm] + KLMA_70381_folding [cell envelope] | several | - | - | -
r_1365_21_complex_formation | KLMA_70381_folding [cell envelope] → r 1365 21 complex [cytoplasm] | several | - | - | -
KLMA_70382_Post_translation_PSTA_sec_BIP_NEFS_complex | 16 ATP [cytoplasm] + 16 H2O [cytoplasm] + KLMA 70382 translocate 3 [cytoplasm] → 16 H+ [cytoplasm] + 16 ADP [cytoplasm] + 16 phosphate [cytoplasm] + KLMA_70382 [endoplasmic reticulum] | several | - | - | -
KLMA_70382_Survaliancecplx formation of misfoled protein_Yos9p_Hrd1p_Hrd3p | 8 Ubiquitin for Transfer [cytoplasm] + KLMA_70382_misf_G5 [endoplasmic reticulum] → 8 Ubiquitin [cytoplasm] + KLMA 70382 misf G6 [cytoplasm] | several | - | - | -
KLMA 70382 mature LDSV Arf1p Sec3p Sec5p Sec6p Sec8p Sec10p Sec15p Exo70p Exo84p Sec4p Chc1p Clc1p | H2O [cytoplasm] + GTP [cytoplasm] + KLMA 70382 mature[Golgi] [Golgi] → H+ [cytoplasm] + phosphate [cytoplasm] + GDP [cytoplasm] + KLMA_70382_folding [cell envelope] | several | - | - | -
r_1365_22_complex_formation | KLMA_70382_folding [cell envelope] → r 1365 22 complex [cytoplasm] | several | - | - | -
KLMA_70383_Post_translation_PSTA_sec_BIP_NEFS_complex | 16 ATP [cytoplasm] + 16 H2O [cytoplasm] + KLMA 70383 translocate 3 [cytoplasm] → 16 H+ [cytoplasm] + 16 ADP [cytoplasm] + 16 phosphate [cytoplasm] + KLMA_70383 [endoplasmic reticulum] | several | - | - | -
KLMA_70383_Survaliancecplx formation of misfoled protein_Yos9p_Hrd1p_Hrd3p | 8 Ubiquitin for Transfer [cytoplasm] + KLMA_70383_misf_G5 [endoplasmic reticulum] → 8 Ubiquitin [cytoplasm] + KLMA 70383 misf G6 [cytoplasm] | several | - | - | -
KLMA 70383 mature LDSV Arf1p Sec3p Sec5p Sec6p Sec8p Sec10p Sec15p Exo70p Exo84p Sec4p Chc1p Clc1p | H2O [cytoplasm] + GTP [cytoplasm] + KLMA 70383 mature[Golgi] [Golgi] → H+ [cytoplasm] + phosphate [cytoplasm] + GDP [cytoplasm] + KLMA_70383_folding [cell envelope] | several | - | - | -
r_1365_23_complex_formation | KLMA_70383_folding [cell envelope] → r 1365 23 complex [cytoplasm] | several | - | - | -
KLMA_70384_Post_translation_PSTA_sec_BIP_NEFS_complex | 14 ATP [cytoplasm] + 14 H2O [cytoplasm] + KLMA 70384 translocate 3 [cytoplasm] → 14 H+ [cytoplasm] + 14 ADP [cytoplasm] + 14 phosphate [cytoplasm] + KLMA_70384 [endoplasmic reticulum] | several | - | - | -
KLMA_70384_Survaliancecplx formation of misfoled protein_Yos9p_Hrd1p_Hrd3p | 8 Ubiquitin for Transfer [cytoplasm] + KLMA_70384_misf_G5 [endoplasmic reticulum] → 8 Ubiquitin [cytoplasm] + KLMA 70384 misf G6 [cytoplasm] | several | - | - | -
KLMA 70384 mature LDSV Arf1p Sec3p Sec5p Sec6p Sec8p Sec10p Sec15p Exo70p Exo84p Sec4p Chc1p Clc1p | H2O [cytoplasm] + GTP [cytoplasm] + KLMA 70384 mature[Golgi] [Golgi] → H+ [cytoplasm] + phosphate [cytoplasm] + GDP [cytoplasm] + KLMA_70384_folding [cell envelope] | several | - | - | -
r_1318_27_complex_formation | KLMA_70384_folding [cell envelope] → r 1318 27 complex [cytoplasm] | several | - | - | -
r_1319_27_fwd_complex_formation | KLMA_70384_folding [cell envelope] → r 1319 27 fwd complex [cytoplasm] | several | - | - | -
r_1319_27_rvs_complex_formation | KLMA_70384_folding [cell envelope] → r 1319 27 rvs complex [cytoplasm] | several | - | - | -
r_1327_27_complex_formation | KLMA_70384_folding [cell envelope] → r 1327 27 complex [cytoplasm] | several | - | - | -
r_1330_27_complex_formation | KLMA_70384_folding [cell envelope] → r 1330 27 complex [cytoplasm] | several | - | - | -
r_1332_22_complex_formation | KLMA_70384_folding [cell envelope] → r 1332 22 complex [cytoplasm] | several | - | - | -
r_1342_27_complex_formation | KLMA_70384_folding [cell envelope] → r 1342 27 complex [cytoplasm] | several | - | - | -
r_1345_21_complex_formation | KLMA_70384_folding [cell envelope] → r 1345 21 complex [cytoplasm] | several | - | - | -
r_1348_2_complex_formation | KLMA_70384_folding [cell envelope] → r 1348 2 complex [cytoplasm] | several | - | - | -
r_1354_28_complex_formation | KLMA_70384_folding [cell envelope] → r 1354 28 complex [cytoplasm] | several | - | - | -
r_1356_26_complex_formation | KLMA_70384_folding [cell envelope] → r 1356 26 complex [cytoplasm] | several | - | - | -
r_1357_29_complex_formation | KLMA_70384_folding [cell envelope] → r 1357 29 complex [cytoplasm] | several | - | - | -
r_1361_28_complex_formation | KLMA_70384_folding [cell envelope] → r 1361 28 complex [cytoplasm] | several | - | - | -
r_1363_29_complex_formation | KLMA_70384_folding [cell envelope] → r 1363 29 complex [cytoplasm] | several | - | - | -
r_1364_27_complex_formation | KLMA_70384_folding [cell envelope] → r 1364 27 complex [cytoplasm] | several | - | - | -
r_1365_31_complex_formation | KLMA_70384_folding [cell envelope] → r 1365 31 complex [cytoplasm] | several | - | - | -
r_1367_29_complex_formation | KLMA_70384_folding [cell envelope] → r 1367 29 complex [cytoplasm] | several | - | - | -
r_1368_27_complex_formation | KLMA_70384_folding [cell envelope] → r 1368 27 complex [cytoplasm] | several | - | - | -
r_1369_28_complex_formation | KLMA_70384_folding [cell envelope] → r 1369 28 complex [cytoplasm] | several | - | - | -
r_1371_28_complex_formation | KLMA_70384_folding [cell envelope] → r 1371 28 complex [cytoplasm] | several | - | - | -
r_1373_28_complex_formation | KLMA_70384_folding [cell envelope] → r 1373 28 complex [cytoplasm] | several | - | - | -
r_1374_27_complex_formation | KLMA_70384_folding [cell envelope] → r 1374 27 complex [cytoplasm] | several | - | - | -
r_1375_28_complex_formation | KLMA_70384_folding [cell envelope] → r 1375 28 complex [cytoplasm] | several | - | - | -
r_1376_27_complex_formation | KLMA_70384_folding [cell envelope] → r 1376 27 complex [cytoplasm] | several | - | - | -
r_1377_29_complex_formation | KLMA_70384_folding [cell envelope] → r 1377 29 complex [cytoplasm] | several | - | - | -
r_1378_29_complex_formation | KLMA_70384_folding [cell envelope] → r 1378 29 complex [cytoplasm] | several | - | - | -
r_1379_28_complex_formation | KLMA_70384_folding [cell envelope] → r 1379 28 complex [cytoplasm] | several | - | - | -
r_1394_10_fwd_complex_formation | KLMA_70384_folding [cell envelope] → r 1394 10 fwd complex [cytoplasm] | several | - | - | -
r_1394_10_rvs_complex_formation | KLMA_70384_folding [cell envelope] → r 1394 10 rvs complex [cytoplasm] | several | - | - | -
r_1401_27_complex_formation | KLMA_70384_folding [cell envelope] → r 1401 27 complex [cytoplasm] | several | - | - | -
r_1402_27_complex_formation | KLMA_70384_folding [cell envelope] → r 1402 27 complex [cytoplasm] | several | - | - | -
r_1403_27_complex_formation | KLMA_70384_folding [cell envelope] → r 1403 27 complex [cytoplasm] | several | - | - | -
r_1559_27_complex_formation | KLMA_70384_folding [cell envelope] → r 1559 27 complex [cytoplasm] | several | - | - | -
r_1560_27_complex_formation | KLMA_70384_folding [cell envelope] → r 1560 27 complex [cytoplasm] | several | - | - | -
Importing KLMA_70424 into vm | KLMA 70424 peptide [cytoplasm] → KLMA_70424_peptide [vacuolar membrane] | several | - | - | -
export KLMA_70424 subunit from vm | KLMA_70424_subunit [vacuolar membrane] → KLMA 70424 subunit [cytoplasm] | several | - | - | -
Importing KLMA_70426 into p | KLMA 70426 peptide [cytoplasm] → KLMA 70426 peptide [peroxisome] | several | - | - | -
export KLMA_70426 subunit from p | KLMA 70426 subunit [peroxisome] → KLMA 70426 subunit [cytoplasm] | several | - | - | -
KLMA_70427 Signal peptidase | H2O [cytoplasm] + KLMA 70427 translocate 3 [cytoplasm] → KLMA_70427 [endoplasmic reticulum] + KLMA_70427_sp [endoplasmic reticulum] | several | - | - | -
KLMA_70427_ERNG_NG_OSTC_complex ER N-glycosylation | 3 Glucose(3)Mannose(9)GlucoseNAc(2)-PP-dolichol [endoplasmic reticulum] + KLMA_70427 [endoplasmic reticulum] → 3 dolichyl phosphate[endoplasmic reticulum] + KLMA_70427_G3M9 [endoplasmic reticulum] | several | - | - | -
KLMA_70427_export sp to cytosol | KLMA_70427_sp [endoplasmic reticulum] → KLMA 70427 sp [cytoplasm] | several | - | - | -
KLMA_70427_M9_Survaliancecplx formation of misfoled protein_Yos9p_Hrd1p_Hrd3p | 8 Ubiquitin for Transfer [cytoplasm] + KLMA_70427_M9_misf_G5 [endoplasmic reticulum] → 8 Ubiquitin [cytoplasm] + KLMA 70427 M9 misf G6 [cytoplasm] | several | - | - | -
KLMA 70427 M9 ERAD sec Dsk2p Rad23p Png1p Uba1p complex | KLMA 70427 M9 misf G6 [cytoplasm] → 6 N-acetyl-alpha-D-glucosamine 1-phosphate [cytoplasm] + 21 D-mannose [endoplasmic reticulum] + KLMA 70427 misfolding [cytoplasm] | several | - | - | -
Importing KLMA_70429 into m | KLMA 70429 peptide [cytoplasm] → KLMA 70429 peptide [mitochondrion] | several | - | - | -
export KLMA_70429 subunit from m | KLMA 70429 subunit [mitochondrion] → KLMA 70429 subunit [cytoplasm] | several | - | - | -
KLMA_70436_Post_translation_PSTA_sec_BIP_NEFS_complex | 18 ATP [cytoplasm] + 18 H2O [cytoplasm] + KLMA 70436 translocate 3 [cytoplasm] → 18 H+ [cytoplasm] + 18 ADP [cytoplasm] + 18 phosphate [cytoplasm] + KLMA_70436 [endoplasmic reticulum] | several | - | - | -
KLMA_70436_Survaliancecplx formation of misfoled protein_Yos9p_Hrd1p_Hrd3p | 8 Ubiquitin for Transfer [cytoplasm] + KLMA_70436_misf_G5 [endoplasmic reticulum] → 8 Ubiquitin [cytoplasm] + KLMA 70436 misf G6 [cytoplasm] | several | - | - | -